Nostoc-punctiforme (paromita98/RECONSTRUCTION-OF-GENOME-SCALE-METABOLIC-MODEL): siroheme biosynthesis
Organism: Nostoc punctiforme
3 reactions.

reaction | equation | compartment | EC | gene rule | PMID
rxn02287_c0: S-Adenosyl-L-methionine:uroporphyrin-III C-methyltransferase | 2 S-Adenosyl-L-methionine + UroporphyrinogenIII ⇌ H+ + 2 S-Adenosyl-homocysteine + Precorrin 2 | cytosol | 2.1.1.107 | - | -
rxn05005_c0: S-adenosyl-L-methionine:uroporphyrinogen-III C-methyltransferase | S-Adenosyl-L-methionine + UroporphyrinogenIII ⇌ H+ + S-Adenosyl-homocysteine + Precorrin 1 | cytosol | 2.1.1.107 | - | -
rxn05006_c0: S-adenosyl-L-methionine:precorrin-1 C-methyltransferase | S-Adenosyl-L-methionine + Precorrin 1 ⇌ S-Adenosyl-homocysteine + Precorrin 2 | cytosol | 2.1.1.107 | - | -